Pathway: Thiamine metabolism - Bifidobacterium breve S27
KEGG pathway bbrs00730
Organism: Bifidobacterium breve S27 (Prokaryotes > Bacteria > Actinomycetota > Bifidobacterium)
Genes are placed on KEGG's reference pathway by orthology. The organism may not use every step.
Class: Metabolism > Metabolism of cofactors and vitamins

Thiamine salvage pathway, HMP/HET => TMP (module M00899, partly present):
1) 5-(2-Hydroxyethyl)-4-methylthiazole => 4-Methyl-5-(2-phosphooxyethyl)thiazole. ATP + 5-(2-Hydroxyethyl)-4-methylthiazole <=> ADP + 4-Methyl-5-(2-phosphooxyethyl)thiazole (R04448, EC 2.7.1.50). Catalysed by hydroxyethylthiazole kinase: thiM (BS27_1330).
2) New starting compound: 4-Amino-5-hydroxymethyl-2-methylpyrimidine => 4-Amino-2-methyl-5-(phosphooxymethyl)pyrimidine. ATP + 4-Amino-5-hydroxymethyl-2-methylpyrimidine <=> ADP + 4-Amino-2-methyl-5-(phosphooxymethyl)pyrimidine (R03471, EC 2.7.1.49). Catalysed by hydroxymethylpyrimidine/phosphomethylpyrimidine kinase: thiD (BS27_1333).
3) 4-Amino-2-methyl-5-(phosphooxymethyl)pyrimidine => 4-Amino-5-hydroxymethyl-2-methylpyrimidine diphosphate. ATP + 4-Amino-2-methyl-5-(phosphooxymethyl)pyrimidine <=> ADP + 4-Amino-5-hydroxymethyl-2-methylpyrimidine diphosphate (R04509, EC 2.7.4.7). Catalysed by hydroxymethylpyrimidine/phosphomethylpyrimidine kinase: thiD.
4) 4-Amino-5-hydroxymethyl-2-methylpyrimidine diphosphate + 4-Methyl-5-(2-phosphooxyethyl)thiazole => Thiamin monophosphate. Reaction R03223. No gene is listed for this step.

Further reactions:
* 1-Deoxy-D-xylulose 5-phosphate + Iminoglycine + Thiocarboxy-[sulfur-carrier protein] => 2-[(2R,5Z)-2-Carboxy-4-methylthiazol-5(2H)-ylidene]ethyl phosphate. 1-Deoxy-D-xylulose 5-phosphate + Iminoglycine + Thiocarboxy-[sulfur-carrier protein] <=> 2-[(2R,5Z)-2-Carboxy-4-methylthiazol-5(2H)-ylidene]ethyl phosphate + Sulfur-carrier protein + 2 H2O (R10247, EC 2.8.1.10). Catalysed by thiazole synthase: thiG (BS27_0698).
* Aminoimidazole ribotide => 4-Amino-2-methyl-5-(phosphooxymethyl)pyrimidine. Aminoimidazole ribotide + S-Adenosyl-L-methionine <=> 4-Amino-2-methyl-5-(phosphooxymethyl)pyrimidine + 5'-Deoxyadenosine + L-Methionine + Formate + CO (R03472, EC 4.1.99.17). Catalysed by phosphomethylpyrimidine synthase: thiE_thiC (BS27_1331).
* Thiamine => Thiamin diphosphate. ATP + Thiamine <=> AMP + Thiamin diphosphate (R00619, EC 2.7.6.2). Catalysed by thiamine pyrophosphokinase: BS27_1254.
* Thiamin diphosphate => Thiamin triphosphate. Thiamin diphosphate + ADP <=> Thiamin triphosphate + AMP (R11319, EC 2.7.4.3). Catalysed by adenylate kinase: adk (BS27_1601).
* Thiamine => 4-Amino-5-hydroxymethyl-2-methylpyrimidine + 5-(2-Hydroxyethyl)-4-methylthiazole. Thiamine + H2O <=> 4-Amino-5-hydroxymethyl-2-methylpyrimidine + 5-(2-Hydroxyethyl)-4-methylthiazole + H+ (R02133, EC 3.5.99.2). Catalysed by thiaminase (transcriptional activator TenA): tenA (BS27_0961).
* 4-Amino-5-aminomethyl-2-methylpyrimidine => 4-Amino-5-hydroxymethyl-2-methylpyrimidine. 4-Amino-5-aminomethyl-2-methylpyrimidine + H2O <=> 4-Amino-5-hydroxymethyl-2-methylpyrimidine + Ammonia (R09993, EC 3.5.99.2). Catalysed by thiaminase (transcriptional activator TenA): tenA.
* D-Glyceraldehyde 3-phosphate + Pyruvate => 1-Deoxy-D-xylulose 5-phosphate. Pyruvate + D-Glyceraldehyde 3-phosphate <=> 1-Deoxy-D-xylulose 5-phosphate + CO2 (R05636, EC 2.2.1.7). Catalysed by 1-deoxy-D-xylulose-5-phosphate synthase: dxs (BS27_0555).
* [Enzyme]-cysteine + L-Cysteine => [Enzyme]-S-sulfanylcysteine. [Enzyme]-cysteine + L-Cysteine <=> [Enzyme]-S-sulfanylcysteine + L-Alanine (R07460, EC 2.8.1.7). Catalysed by cysteine desulfurase: iscS (BS27_1240).
